Styrene degradation in Thalassolituus oleivorans MIL-1
Subsystem of Path2Models BMID000000142820, a genome-scale metabolic model of Thalassolituus oleivorans MIL-1. It holds 2 reactions and 2 genes.
The model assigns no subsystems; reactions are grouped by the KEGG pathway of their KEGG reaction, so a group may be only a fragment of its pathway. Arrows are two-way because the pipeline did not curate directions.

1. 2-phenylacetamide amidohydrolase (MNXR706_i), EC 3.5.1.4
   H(+) + H2O + 2-phenylacetamide <=> H(+) + NH4(+) + phenylacetate  (intracellular)
   Genes: TOL_RS06670 [TOL_1384] or TOL_RS12920 [TOL_2677]

2. R05551 (MNXR55043_i), EC 3.5.1.4, 3.5.1.49
   H2O + acrylamide <=> acrylate + NH4(+)  (intracellular)
   Genes: TOL_RS06670 [TOL_1384] or TOL_RS12920 [TOL_2677]

Genes: TOL_RS06670, TOL_RS12920